One subsystem of YL2 (AGStecher/OMM12-Resource), a genome-scale metabolic model of Bifidobacterium animalis: 6 reactions and 3 genes.

reaction | equation | compartment | EC | gene rule | PMID
Ethanol:NADP+ oxidoreductase | NADP + Ethanol <-> H+ + NADPH + Acetaldehyde | cytosol | 1.1.1.2 | - | -
Glycerol:NADP+ oxidoreductase | NADP + Glycerol <-> H+ + NADPH + D-Glyceraldehyde | cytosol | 1.1.1.2 | QQQ89607_1 or QQQ90282_1 | -
butanal:NAD+ oxidoreductase (CoA-acylating) | NAD + CoA + Butanal <-> H+ + NADH + Butyryl-CoA | cytosol | 1.2.1.10 | QQQ90558_1 | -
butanal:NADP+ oxidoreductase (CoA-acylating) | NADP + CoA + Butanal <-> H+ + NADPH + Butyryl-CoA | cytosol | 1.2.1.57 | QQQ90558_1 | -
indole-3-ethanol:NADP+ oxidoreductase | NADP + Tryptophol <-> H+ + NADPH + Indoleacetaldehyde | cytosol | 1.1.1.2 | - | -
6-Hydroxyhexanoate:NADP+ oxidoreductase | NADP + 6-Hydroxyhexanoate <-> H+ + NADPH + 6-Oxohexanoate | cytosol | 1.1.1.2 | - | -

Genes: QQQ89607_1, QQQ90282_1, QQQ90558_1

Subsystem: pyruvate fermentation to butanol I